CBE_2026 (Harry-Pollitt/cbe_draft_gem): Transport, Golgi
Organism: an organism or community that the file does not name
2 reactions.
The model file names no subsystems; reactions are grouped by the subsystem or pathway that their identifiers have in BiGG, VMH, KEGG or MetaCyc, so a group may be only a fragment of its pathway.

1. Trans-4-Hydroxy-L-proline transport (transport mechanism unknown - evidence from biolog data) (4HPRO_LT_Et)
   Trans 4 Hydroxy L proline [extracellular space] ⇌ Trans 4 Hydroxy L proline [cytosol]

Boundary reactions, extracellular space, leaves the system: Trans 4 Hydroxy L proline.